iCHO3K_cho_prod_generic_unblocked (LewisLabUCSD/iCHO3K): Ubiquinone synthesis
Organism: an organism or community that the file does not name
4 reactions and 4 genes.
The model file names no subsystems; reactions are grouped by the subsystem or pathway that their identifiers have in BiGG, VMH, KEGG or MetaCyc, so a group may be only a fragment of its pathway.

1. HMR 6907 (HMR_6907)
   2-decaprenyl-6-methoxyphenol + 3 H+ + NADPH + o2 => 2-methoxy-6-all trans-decaprenyl-2-methoxy-1,4-benzoquinol + h2o + NADP+  (mitochondrion)
   Genes: 100751162

2. 2-Methoxy-6-Polyprenyl-1, 4-Benzoquinol Methylase (HMR_6908)
   2-methoxy-6-all trans-decaprenyl-2-methoxy-1,4-benzoquinol + s-adenosyl-l-methionine => 6-methoxy-3-methyl-2-all-trans-decaprenyl-1,4-benzoquinol + s-adenosyl-l-homocysteine + H+  (mitochondrion)
   Genes: 100750776

3. HMR 6909 (HMR_6909)
   6-methoxy-3-methyl-2-all-trans-decaprenyl-1,4-benzoquinol + H+ + NADPH + o2 => 3-demethylubiquinol-10 + h2o + NADP+  (mitochondrion)
   Genes: 100762279

4. 3-Demethylubiquinol 3-O-Methyltransferase (HMR_6910)
   3-demethylubiquinol-10 + s-adenosyl-l-methionine => s-adenosyl-l-homocysteine + 3 H+ + ubiquinol-10  (mitochondrion)
   Genes: 100763494

Genes: 100751162, 100750776, 100762279, 100763494